Cardiolipin Biosynthesis CL(i-14:0/i-12:0/a-13:0/i-20:0)[rac] (SMP0377064)

Organism: Homo sapiens
Category: Metabolite Pathway / Metabolic

Description:
Cardiolipin (CL) is an important component of the inner mitochondrial membrane where it constitutes about 20% of the total lipid composition. It is essential for the optimal function of numerous enzymes that are involved in mitochondrial energy metabolism (Wikipedia). Cardiolipin biosynthesis occurs mainly in the mitochondria, but there also exists an alternative synthesis route for CDP-diacylglycerol that takes place in the endoplasmic reticulum. This second route may supplement this pathway. All membrane-localized enzymes are coloured dark green in the image. First, dihydroxyacetone phosphate (or glycerone phosphate) from glycolysis is used by the cytosolic enzyme glycerol-3-phosphate dehydrogenase [NAD(+)] to synthesize sn-glycerol 3-phosphate. Second, the mitochondrial outer membrane enzyme glycerol-3-phosphate acyltransferase esterifies an acyl-group to the sn-1 position of sn-glycerol 3-phosphate to form 1-acyl-sn-glycerol 3-phosphate (lysophosphatidic acid or LPA). Third, the enzyme 1-acyl-sn-glycerol-3-phosphate acyltransferase converts LPA into phosphatidic acid (PA or 1,2-diacyl-sn-glycerol 3-phosphate) by esterifying an acyl-group to the sn-2 position of the glycerol backbone. PA is then transferred to the inner mitochondrial membrane to continue cardiolipin synthesis. Fourth, magnesium-dependent phosphatidate cytidylyltransferase catalyzes the conversion of PA into CDP-diacylglycerol. Fifth, CDP-diacylglycerol--glycerol-3-phosphate 3-phosphatidyltransferase synthesizes phosphatidylglycerophosphate (PGP). Sixth, phosphatidylglycerophosphatase and protein-tyrosine phosphatase dephosphorylates PGP to form phosphatidylglycerol (PG). Last, cardiolipin synthase catalyzes the synthesis of cardiolipin by transferring a phosphatidyl group from a second CDP-diacylglycerol to PG. It requires a divalent metal cation cofactor.

Reactions among these elements:
1. Dihydroxyacetone phosphate + NADH => Glycerol 3-phosphate + NAD; catalyst: Glycerol-3-phosphate dehydrogenase [NAD(+)], cytoplasmic (GPD1)
2. Isotetradecanoyl-CoA + Glycerol 3-phosphate => Coenzyme A + LysoPA(i-14:0/0:0); catalyst: Glycerol-3-phosphate acyltransferase (GPAM)
3. LysoPA(i-14:0/0:0) + Isododecanoyl-CoA => PA(i-14:0/i-12:0) + Coenzyme A; catalyst: 1-Acyl-sn-glycerol-3-phosphate acyltransferase epsilon (AGPAT5)
4. Cytidine triphosphate + PA(i-14:0/i-12:0) => Pyrophosphate + CDP-DG(i-14:0/i-12:0); catalyst: Phosphatidate cytidylyltransferase 2 (CDS2)
5. CDP-DG(i-14:0/i-12:0) + Glycerol 3-phosphate => PGP(i-14:0/i-12:0) + Cytidine monophosphate; catalyst: CDP-diacylglycerol--glycerol-3-phosphate 3-phosphatidyltransferase, mitochondrial (PGS1)

Proteins:
Glycerol-3-phosphate dehydrogenase [NAD(+)], cytoplasmic (GPD1, P21695); 1-Acyl-sn-glycerol-3-phosphate acyltransferase epsilon (AGPAT5, Q9NUQ2); Phosphatidate cytidylyltransferase 2 (CDS2, O95674); CDP-diacylglycerol--glycerol-3-phosphate 3-phosphatidyltransferase, mitochondrial (PGS1, Q32NB8); Phosphatidylglycerophosphatase and protein-tyrosine phosphatase 1 (PTPMT1, Q8WUK0); Cardiolipin synthase (CRLS1, Q9UJA2); Glycerol-3-phosphate acyltransferase

Genes in the diagram:
GPAM

Metabolites:
CDP-DG(a-13:0/i-20:0); CDP-DG(i-14:0/i-12:0); Coenzyme A; Cytidine monophosphate; Cytidine triphosphate; Dihydroxyacetone phosphate; Glycerol 3-phosphate; Hydrogen Ion; Isododecanoyl-CoA; Isotetradecanoyl-CoA; LysoPA(i-14:0/0:0); NAD; NADH; PA(i-14:0/i-12:0); PG(16:0/16:0); PGP(i-14:0/i-12:0); Phosphate; Pyrophosphate; Water

References:
PMID 16678169, PMID 21173190, PMID 22409430, PMID 18238778, PMID 16460752, PMID 24549054, PMID 7772607, PMID 14702039, PMID 17974005